28141.1048 (emmamglass/ProbioticsAndWomensHealth): D-Glutamine and D-glutamate metabolism
Organism: Cronobacter sakazakii
4 reactions and 6 genes.
The model file names no subsystems; reactions are grouped by the subsystem or pathway that their identifiers have in BiGG, VMH, KEGG or MetaCyc, so a group may be only a fragment of its pathway.
Identifiers like csj:CSK29544_00749 are KEGG genes, often of other species, which seem to stand in for this genome's matching genes.

1. Glutamate Racemase (rxn00193_c), EC 5.1.1.3
   L-Glutamate ⇌ D-Glutamate  (cytosol)
   Genes: csj:CSK29544_00749

2. UDP-N-acetylmuramoyl-L-alanine:D-glutamate ligase(ADP-forming) (rxn02008_c), EC 6.3.2.9
   UDP-N-acetylmuramoyl-L-alanine + ATP + D-Glutamate → UDP-N-acetylmuramoyl-L-alanyl-D-glutamate + ADP + Phosphate + H+  (cytosol)
   Genes: esa:ESA_03250

3. D-Glutamine amidohydrolase (rxn01153_c), EC 3.5.1.2, 3.5.1.35, 3.5.1.38
   D-Glutamine + H2O → NH3 + D-Glutamate  (cytosol)
   Genes: hht:F506_08165 or esa:ESA_01818

4. UDP-N-acetylmuramate:L-alanine ligase (ADP-forming) (rxn02286_c), EC 6.3.2.8
   ATP + L-Alanine + UDP-MurNAc → UDP-N-acetylmuramoyl-L-alanine + ADP + Phosphate + H+  (cytosol)
   Genes: pbf:CFX0092_A0866 or esa:ESA_03247